Lipoic acid metabolism - Salmonella enterica subsp. enterica serovar Typhi CT18
KEGG pathway sty00785
Organism: Salmonella enterica subsp. enterica serovar Typhi CT18 (Prokaryotes > Bacteria > Enterobacteria > Salmonella)
Derived from the reference map by orthology, which does not show that the pathway is active here.
Class: Metabolism > Metabolism of cofactors and vitamins

[Pyruvate oxidation, pyruvate => acetyl-CoA (module M00307, complete in this genome)]
(1) Pyruvate + Thiamin diphosphate => 2-(alpha-Hydroxyethyl)thiamine diphosphate. Pyruvate + Thiamin diphosphate <=> 2-(alpha-Hydroxyethyl)thiamine diphosphate + CO2 (R00014, EC 1.2.4.1). Catalysed by pyruvate dehydrogenase E1 component: aceE (STY0175).
(2) 2-(alpha-Hydroxyethyl)thiamine diphosphate + Enzyme N6-(lipoyl)lysine <=> [Dihydrolipoyllysine-residue acetyltransferase] S-acetyldihydrolipoyllysine + Thiamin diphosphate (R03270, EC 1.2.4.1). Catalysed by pyruvate dehydrogenase E1 component: aceE.
(3) [Dihydrolipoyllysine-residue acetyltransferase] S-acetyldihydrolipoyllysine => Acetyl-CoA + Enzyme N6-(dihydrolipoyl)lysine. Acetyl-CoA + Enzyme N6-(dihydrolipoyl)lysine <=> CoA + [Dihydrolipoyllysine-residue acetyltransferase] S-acetyldihydrolipoyllysine (R02569, EC 2.3.1.12). Catalysed by pyruvate dehydrogenase E2 component (dihydrolipoyllysine-residue acetyltransferase): aceF (STY0176).
Alternative to steps 1-3: Pyruvate => Acetyl-CoA. Pyruvate + CoA + NAD+ <=> Acetyl-CoA + CO2 + NADH + H+ (R00209, EC 1.2.1.104). Catalysed by pyruvate dehydrogenase E1 component: aceE; dihydrolipoyl dehydrogenase: lpdA (STY0177); pyruvate dehydrogenase E2 component (dihydrolipoyllysine-residue acetyltransferase): aceF. Alternatively: 2 Reduced ferredoxin + Acetyl-CoA + CO2 + 2 H+ <=> 2 Oxidized ferredoxin + Pyruvate + CoA (R01196, EC 1.2.7.1). Catalysed by pyruvate-ferredoxin/flavodoxin oxidoreductase: STY1419. Alternatively: Pyruvate + CoA + Oxidized flavodoxin <=> Acetyl-CoA + CO2 + Reduced flavodoxin (R10866, EC 1.2.8.1). Catalysed by pyruvate-ferredoxin/flavodoxin oxidoreductase: STY1419.
(4) Enzyme N6-(dihydrolipoyl)lysine <=> Enzyme N6-(lipoyl)lysine. Enzyme N6-(dihydrolipoyl)lysine + NAD+ <=> Enzyme N6-(lipoyl)lysine + NADH + H+ (R07618, EC 1.8.1.4). Catalysed by dihydrolipoyl dehydrogenase: lpdA.

[Lipoic acid biosynthesis, plants and bacteria, octanoyl-ACP => dihydrolipoyl-E2/H (module M00881, complete in this genome)]
(1) Octanoyl-[acp] => [Lipoyl-carrier protein E2]-N6-octanoyl-L-lysine. Octanoyl-[acp] + Lipoyl-carrier protein E2 <=> [Lipoyl-carrier protein E2]-N6-octanoyl-L-lysine + Acyl-carrier protein (R12427, EC 2.3.1.181). Catalysed by lipoyl(octanoyl) transferase: lipB (STY0686).
(2) [Lipoyl-carrier protein E2]-N6-octanoyl-L-lysine => Enzyme N6-(dihydrolipoyl)lysine. [Lipoyl-carrier protein E2]-N6-octanoyl-L-lysine + [Fe-S] cluster scaffold protein carrying a [4Fe-4S]2+ cluster + 2 S-Adenosyl-L-methionine + 2 Reduced [2Fe-2S] ferredoxin + 8 H+ <=> Enzyme N6-(dihydrolipoyl)lysine + [Fe-S] cluster scaffold protein + 2 Hydrogen sulfide + 4 Fe2+ + 2 L-Methionine + 2 5'-Deoxyadenosine + 2 Oxidized [2Fe-2S] ferredoxin (R12423, EC 2.8.1.8). Catalysed by lipoyl synthase: lipA (STY0683).
(3) From the substrate of step 1: Octanoyl-[acp] => [Glycine cleavage system H]-N6-octanoyl-L-lysine. Octanoyl-[acp] + Glycine cleavage system H <=> [Glycine cleavage system H]-N6-octanoyl-L-lysine + Acyl-carrier protein (R12428, EC 2.3.1.181). Catalysed by lipoyl(octanoyl) transferase: lipB.
(4) [Glycine cleavage system H]-N6-octanoyl-L-lysine => Dihydrolipoylprotein. [Glycine cleavage system H]-N6-octanoyl-L-lysine + [Fe-S] cluster scaffold protein carrying a [4Fe-4S]2+ cluster + 2 S-Adenosyl-L-methionine + 2 Reduced [2Fe-2S] ferredoxin + 8 H+ <=> Dihydrolipoylprotein + [Fe-S] cluster scaffold protein + 2 Hydrogen sulfide + 4 Fe2+ + 2 L-Methionine + 2 5'-Deoxyadenosine + 2 Oxidized [2Fe-2S] ferredoxin (R12424, EC 2.8.1.8). Catalysed by lipoyl synthase: lipA.

[Glycine cleavage system (module M00621, complete in this genome)]
(1) Glycine + Lipoylprotein <=> [Protein]-S8-aminomethyldihydrolipoyllysine + CO2 (R03425, EC 1.4.4.2). Catalysed by glycine cleavage system P protein (glycine dehydrogenase): gcvP (STY3209).
(2) [Protein]-S8-aminomethyldihydrolipoyllysine + Tetrahydrofolate <=> Dihydrolipoylprotein + 5,10-Methylenetetrahydrofolate + Ammonia (R04125, EC 2.1.2.10). Catalysed by glycine cleavage system T protein (aminomethyltransferase): gcvT (STY3211).
(3) Dihydrolipoylprotein <=> Lipoylprotein. Dihydrolipoylprotein + NAD+ <=> Lipoylprotein + NADH + H+ (R03815, EC 1.8.1.4). Catalysed by dihydrolipoyl dehydrogenase: lpdA.
(4) From the substrate of step 2: Glycine + Tetrahydrofolate => Ammonia + 5,10-Methylenetetrahydrofolate. Glycine + Tetrahydrofolate + NAD+ <=> 5,10-Methylenetetrahydrofolate + Ammonia + CO2 + NADH + H+ (R01221, EC 1.4.1.27). Catalysed by glycine cleavage system P protein (glycine dehydrogenase): gcvP; dihydrolipoyl dehydrogenase: lpdA; glycine cleavage system T protein (aminomethyltransferase): gcvT; glycine cleavage system H protein: gcvH (STY3210).

[Further reactions]
2-Oxoglutarate + Thiamin diphosphate => 3-Carboxy-1-hydroxypropyl-ThPP. 2-Oxoglutarate + Thiamin diphosphate <=> 3-Carboxy-1-hydroxypropyl-ThPP + CO2 (R00621, EC 1.2.4.2). Catalysed by 2-oxoglutarate dehydrogenase E1 component: sucA (STY0779).
3-Carboxy-1-hydroxypropyl-ThPP + Enzyme N6-(lipoyl)lysine <=> [Dihydrolipoyllysine-residue succinyltransferase] S-succinyldihydrolipoyllysine + Thiamin diphosphate (R03316, EC 1.2.4.2). Catalysed by 2-oxoglutarate dehydrogenase E1 component: sucA.
[Dihydrolipoyllysine-residue succinyltransferase] S-glutaryldihydrolipoyllysine => Enzyme N6-(dihydrolipoyl)lysine + Glutaryl-CoA. Glutaryl-CoA + Enzyme N6-(dihydrolipoyl)lysine <=> CoA + [Dihydrolipoyllysine-residue succinyltransferase] S-glutaryldihydrolipoyllysine (R02571, EC 2.3.1.61). Catalysed by 2-oxoglutarate dehydrogenase E2 component (dihydrolipoamide succinyltransferase): sucB (STY0780).
[Dihydrolipoyllysine-residue succinyltransferase] S-succinyldihydrolipoyllysine => Succinyl-CoA + Enzyme N6-(dihydrolipoyl)lysine. Succinyl-CoA + Enzyme N6-(dihydrolipoyl)lysine <=> CoA + [Dihydrolipoyllysine-residue succinyltransferase] S-succinyldihydrolipoyllysine (R02570, EC 2.3.1.61). Catalysed by 2-oxoglutarate dehydrogenase E2 component (dihydrolipoamide succinyltransferase): sucB.
(R)-Lipoate => Lipoyl-AMP. ATP + (R)-Lipoate <=> Diphosphate + Lipoyl-AMP (R07770, EC 6.3.1.20). Catalysed by lipoate---protein ligase: lplA (STY4923).
Octanoic acid => [Lipoyl-carrier protein E2]-N6-octanoyl-L-lysine. ATP + Octanoic acid + Lipoyl-carrier protein E2 <=> [Lipoyl-carrier protein E2]-N6-octanoyl-L-lysine + AMP + Diphosphate (R12429, EC 6.3.1.20). Catalysed by lipoate---protein ligase: lplA.
(R)-Lipoate => Lipoylprotein. ATP + (R)-Lipoate + Glycine cleavage system H <=> Lipoylprotein + AMP + Diphosphate (R12433, EC 6.3.1.20). Catalysed by lipoate---protein ligase: lplA.
Dihydrolipoate => Dihydrolipoyl-AMP. ATP + Dihydrolipoate <=> Dihydrolipoyl-AMP + Diphosphate (R12434). Catalysed by lipoate---protein ligase: lplA.
(R)-Lipoate => Enzyme N6-(lipoyl)lysine. ATP + (R)-Lipoate + Lipoyl-carrier protein E2 <=> Enzyme N6-(lipoyl)lysine + AMP + Diphosphate (R12449, EC 6.3.1.20). Catalysed by lipoate---protein ligase: lplA.

[Compounds on the reference map, across all species]
CO2; Ammonia; Pyruvate; Acetyl-CoA; 2-Oxoglutarate; Glycine; Thiamin diphosphate; Succinyl-CoA; Tetrahydrofolate; 3-Methyl-2-oxobutanoic acid; 5,10-Methylenetetrahydrofolate; 4-Methyl-2-oxopentanoate; 2-Oxoadipate; Glutaryl-CoA; 2-Methylpropanoyl-CoA; (S)-3-Methyl-2-oxopentanoic acid; [Protein]-S8-aminomethyldihydrolipoyllysine; Octanoyl-CoA; Lipoylprotein; Dihydrolipoate; 3-Methylbutanoyl-CoA; Dihydrolipoylprotein; 2-(alpha-Hydroxyethyl)thiamine diphosphate; 3-Carboxy-1-hydroxypropyl-ThPP; Octanoyl-[acp]; [Dihydrolipoyllysine-residue succinyltransferase] S-glutaryldihydrolipoyllysine; Octanoic acid; Enzyme N6-(lipoyl)lysine; Enzyme N6-(dihydrolipoyl)lysine; 3-Methyl-1-hydroxybutyl-ThPP; [Dihydrolipoyllysine-residue (2-methylpropanoyl)transferase] S-(3-methylbutanoyl)dihydrolipoyllysine; 2-Methyl-1-hydroxypropyl-ThPP; [Dihydrolipoyllysine-residue (2-methylpropanoyl)transferase] S-(2-methylpropanoyl)dihydrolipoyllysine; 2-Methyl-1-hydroxybutyl-ThPP; [Dihydrolipoyllysine-residue (2-methylpropanoyl)transferase] S-(2-methylbutanoyl)dihydrolipoyllysine; (S)-2-Methylbutanoyl-CoA; Lipoyl-AMP; (R)-Lipoate; [Dihydrolipoyllysine-residue succinyltransferase] S-succinyldihydrolipoyllysine; [Dihydrolipoyllysine-residue acetyltransferase] S-acetyldihydrolipoyllysine; [Glycine cleavage system H]-N6-octanoyl-L-lysine; [Lipoyl-carrier protein E2]-N6-octanoyl-L-lysine; Dihydrolipoyl-AMP; 4-Carboxy-1-hydroxybutyryl-ThPP

[Modules complete in this genome]
Glycine cleavage system (M00621)
Pyruvate oxidation, pyruvate => acetyl-CoA (M00307)
Lipoic acid biosynthesis, plants and bacteria, octanoyl-ACP => dihydrolipoyl-E2/H (M00881)

[Related pathways]
Citrate cycle (TCA cycle); Fatty acid biosynthesis; Glycine, serine and threonine metabolism; Valine, leucine and isoleucine degradation; Lysine degradation; Pyruvate metabolism
